Pathway: Starch and sucrose metabolism - Anoxybacillus sp. B2M1
KEGG pathway anm00500
Organism: Anoxybacillus sp. B2M1 (Prokaryotes > Bacteria > Bacilli > Anoxybacillus)
Projected from a reference pathway through KEGG orthologs, so not all of it need apply to this organism.
Class: Metabolism > Carbohydrate metabolism

Glycogen biosynthesis, glucose-1P => glycogen/starch (module M00854, complete in this genome):
(1) D-Glucose 1-phosphate => UDP-glucose. UTP + D-Glucose 1-phosphate <=> Diphosphate + UDP-glucose (R00289, EC 2.7.7.9). Catalysed by UTP--glucose-1-phosphate uridylyltransferase: galU (GFC28_2237).
(2) UDP-glucose => Amylose. Reaction R00292. No gene is listed for this step.
(3) From the substrate of step 1: D-Glucose 1-phosphate => ADP-glucose. ATP + D-Glucose 1-phosphate <=> Diphosphate + ADP-glucose (R00948, EC 2.7.7.27). Catalysed by glucose-1-phosphate adenylyltransferase: glgC (GFC28_3282), glgD (GFC28_3283).
(4) ADP-glucose => Amylose. ADP-glucose + Amylose <=> ADP + Amylose (R02421, EC 2.4.1.21). Catalysed by starch synthase: glgA (GFC28_3284).
(5) Amylose <=> Starch (R02110, EC 2.4.1.18). Catalysed by 1,4-alpha-glucan branching enzyme: glgB (GFC28_3281).

Glycogen degradation, glycogen => glucose-6P (module M00855, partly present):
(1) Starch => D-Glucose 1-phosphate. Starch + Orthophosphate <=> Amylose + D-Glucose 1-phosphate (R02111, EC 2.4.1.1). Catalysed by glycogen phosphorylase: glgP (GFC28_3286); pullulanase: pulA (GFC28_3346).
(2) D-Glucose 1-phosphate <=> D-Glucose 6-phosphate (R08639, EC 5.4.2.2). Catalysed by phosphoglucomutase: pgcA (GFC28_1975).

Further reactions:
* D-Glucose => D-Glucose 6-phosphate. ATP + D-Glucose <=> ADP + D-Glucose 6-phosphate (R00299, EC 2.7.1.2). Catalysed by glucokinase: glcK (GFC28_3724).
* D-Glucose 6-phosphate <=> D-Fructose 6-phosphate (R00771, EC 5.3.1.9). Catalysed by glucose-6-phosphate isomerase: pgi (GFC28_3245).
* alpha,alpha'-Trehalose 6-phosphate => D-Glucose + D-Glucose 6-phosphate. H2O + alpha,alpha'-Trehalose 6-phosphate <=> D-Glucose + D-Glucose 6-phosphate (R00837, EC 3.2.1.93). Catalysed by trehalose-6-phosphate hydrolase: treC (GFC28_809).
* alpha,alpha-Trehalose => alpha,alpha'-Trehalose 6-phosphate. alpha,alpha-Trehalose + Protein N(pi)-phospho-L-histidine <=> alpha,alpha'-Trehalose 6-phosphate + Protein histidine (R02780, EC 2.7.1.201). Catalysed by sugar PTS system EIIA component: ptbA (GFC28_811), ptbA (GFC28_812); trehalose PTS system EIIBC or EIIBCA component: treP (GFC28_810).
* Cellobiose => 6-Phospho-beta-D-glucosyl-(1,4)-D-glucose. Protein N(pi)-phospho-L-histidine + Cellobiose <=> Protein histidine + 6-Phospho-beta-D-glucosyl-(1,4)-D-glucose (R11172, EC 2.7.1.205). Catalysed by cellobiose PTS system EIIA component: gmuA (GFC28_2872); cellobiose PTS system EIIB component: gmuB (GFC28_2871); cellobiose PTS system EIIC component: celB (GFC28_2873).
* 6-Phospho-beta-D-glucosyl-(1,4)-D-glucose => D-Glucose 6-phosphate + D-Glucose. 6-Phospho-beta-D-glucosyl-(1,4)-D-glucose + H2O <=> D-Glucose + D-Glucose 6-phosphate (R00839, EC 3.2.1.86). Catalysed by 6-phospho-beta-glucosidase: gmuD (GFC28_2874).
* Starch <=> Dextrin + Maltose (R02112, EC 3.2.1.133). Catalysed by cyclomaltodextrinase / maltogenic alpha-amylase / neopullulanase: nplT (GFC28_1854).
* Maltose => D-Glucose. Maltose + H2O <=> 2 D-Glucose (R00028, EC 3.2.1.20). Catalysed by alpha-glucosidase: GFC28_1849, gsj (GFC28_1942).
* Maltose => Maltose 6'-phosphate. Protein N(pi)-phospho-L-histidine + Maltose <=> Protein histidine + Maltose 6'-phosphate (R04111, EC 2.7.1.208). Catalysed by sugar PTS system EIIA component: ptbA.
* Dextrin => D-Glucose. Dextrin + H2O <=> D-Glucose + Dextrin (R01791, EC 3.2.1.10). Catalysed by oligo-1,6-glucosidase: malL (GFC28_1977), malL (GFC28_2758).
* Starch <=> Cyclomaltodextrin (R11260, EC 2.4.1.19). Catalysed by cyclomaltodextrin glucanotransferase: cgt (GFC28_785).
* Cyclomaltodextrin => Maltodextrin. Cyclomaltodextrin + H2O <=> Maltodextrin (R03122, EC 3.2.1.54). Catalysed by cyclomaltodextrinase / maltogenic alpha-amylase / neopullulanase: nplT.
* Maltodextrin => Maltose. Maltodextrin + H2O <=> Maltose (R11262, EC 3.2.1.133). Catalysed by cyclomaltodextrinase / maltogenic alpha-amylase / neopullulanase: nplT.
* Sucrose => D-Glucose + D-Fructose. Sucrose + H2O <=> D-Fructose + D-Glucose (R00801, EC 3.2.1.10, 3.2.1.20). Catalysed by oligo-1,6-glucosidase: malL; alpha-glucosidase: GFC28_1849, gsj.
* D-Fructose => D-Fructose 6-phosphate. ATP + D-Fructose <=> ADP + D-Fructose 6-phosphate (R00760, EC 2.7.1.4). Catalysed by fructokinase: GFC28_2878.
* Sucrose => Sucrose 6-phosphate. Sucrose + Protein N(pi)-phospho-L-histidine <=> Sucrose 6-phosphate + Protein histidine (R00811, EC 2.7.1.211). Catalysed by sucrose PTS system EIIBCA or EIIBC component: GFC28_1145.
* Isomaltose => D-Glucose. Isomaltose + H2O <=> alpha-D-Glucose + D-Glucose (R01718, EC 3.2.1.10). Catalysed by oligo-1,6-glucosidase: malL.

Modules complete in this genome:
* Glycogen biosynthesis, glucose-1P => glycogen/starch (M00854)
